One subsystem of KBase model GCF_001456065.2, a genome-scale metabolic model of Clostridium butyricum: 8 reactions and 6 genes.
The model file names no subsystems; reactions are grouped by the subsystem or pathway that their identifiers have in BiGG, VMH, KEGG or MetaCyc, so a group may be only a fragment of its pathway.

reaction | equation | compartment | EC | gene rule | PMID
acetyl-CoA:3-methyl-2-oxobutanoate C-acetyltransferase (thioester-hydrolysing, carboxymethyl-forming) | H2O + Acetyl-CoA + 3-Methyl-2-oxobutanoate → CoA + H+ + 2-Isopropylmalate | cytosol | 2.3.3.13, 4.1.3.12 | ATN24_RS09560 | -
2-Isopropylmalate hydro-lyase | 2-Isopropylmalate ⇌ H2O + 2-Isopropylmaleate | cytosol | 4.2.1.33 | ATN24_RS02770 or ATN24_RS02765 or (ATN24_RS02770 and ATN24_RS02765) | -
3-Isopropylmalate hydro-lyase | 3-Isopropylmalate ⇌ H2O + 2-Isopropylmaleate | cytosol | 4.2.1.33 | ATN24_RS02770 or ATN24_RS02765 or (ATN24_RS02765 and ATN24_RS02770) | -
(S)-2-Aceto-2-hydroxybutanoate:NADP+ oxidoreductase (isomerizing) | 2-Aceto-2-hydroxybutanoate ⇌ (R)-3-Hydroxy-3-methyl-2-oxopentanoate | cytosol | 1.1.1.86, 5.4.99.3 | ATN24_RS02700 | -
(R)-2,3-Dihydroxy-3-methylpentanoate:NADP+ oxidoreductase (isomerizing) | NADP + 2,3-Dihydroxy-3-methylvalerate ⇌ NADPH + H+ + (R)-3-Hydroxy-3-methyl-2-oxopentanoate | cytosol | 1.1.1.86 | ATN24_RS02700 | -
3-Isopropylmalate:NAD+ oxidoreductase | NAD + 3-Isopropylmalate ⇌ NADH + H+ + 2-isopropyl-3-oxosuccinate | cytosol | 1.1.1.85 | ATN24_RS02775 | -
(R)-2,3-Dihydroxy-3-methylpentanoate hydro-lyase | 2,3-Dihydroxy-3-methylvalerate → H2O + 3MOP | cytosol | 4.2.1.9 | ATN24_RS02780 | -
(R)-2,3-Dihydroxy-3-methylbutanoate:NADP+ oxidoreductase (isomerizing) | NADP + 2,3-Dihydroxy-isovalerate ⇌ NADPH + H+ + 2-Oxo-3-hydroxyisovalerate | cytosol | 1.1.1.86 | ATN24_RS02700 | -

Genes: ATN24_RS09560, ATN24_RS02700, ATN24_RS02770, ATN24_RS02765, ATN24_RS02775, ATN24_RS02780

Subsystem: Valine, leucine and isoleucine biosynthesis